# Carbon metabolism - Alteromonas algae
KEGG pathway aale01200
Organism: Alteromonas algae (Prokaryotes > Bacteria > other Gammaproteobacteria > Alteromonas)
The steps and any description are KEGG's general ones. This genome's genes are matched to them by orthology.
Only part of this genome's gene assignments is listed here.
Class: Pathway map

[Glycolysis (Embden-Meyerhof pathway), glucose => pyruvate (module M00001, complete in this genome)]
(1) alpha-D-Glucose => alpha-D-Glucose 6-phosphate. ATP + alpha-D-Glucose <=> ADP + alpha-D-Glucose 6-phosphate (R01786, EC 2.7.1.2). Catalysed by glucokinase: glk (ACOJRU_10495).
(2) alpha-D-Glucose 6-phosphate <=> D-Fructose 6-phosphate (R13199, EC 5.3.1.9). Catalysed by glucose-6-phosphate isomerase: pgi (ACOJRU_13485).
(3) D-Fructose 6-phosphate => D-Fructose 1,6-bisphosphate. Reaction R00756 or R05805.
(4) D-Fructose 1,6-bisphosphate <=> Glycerone phosphate + D-Glyceraldehyde 3-phosphate (R01068, EC 4.1.2.13). Catalysed by fructose-bisphosphate aldolase, class II: fbaA (ACOJRU_04035).
(5) Glycerone phosphate <=> D-Glyceraldehyde 3-phosphate. D-Glyceraldehyde 3-phosphate <=> Glycerone phosphate (R01015, EC 5.3.1.1). Catalysed by triosephosphate isomerase (TIM): tpiA (ACOJRU_09800).
(6) D-Glyceraldehyde 3-phosphate <=> 3-Phospho-D-glyceroyl phosphate. Reaction R01061 or R01063.
(7) 3-Phospho-D-glyceroyl phosphate <=> 3-Phospho-D-glycerate. ATP + 3-Phospho-D-glycerate <=> ADP + 3-Phospho-D-glyceroyl phosphate (R01512, EC 2.7.2.3). Catalysed by phosphoglycerate kinase: ACOJRU_03585.
(8) 3-Phospho-D-glycerate <=> 2-Phospho-D-glycerate. 2-Phospho-D-glycerate <=> 3-Phospho-D-glycerate (R01518, EC 5.4.2.11). Catalysed by 2,3-bisphosphoglycerate-dependent phosphoglycerate mutase: gpmA (ACOJRU_01610).
(9) 2-Phospho-D-glycerate <=> Phosphoenolpyruvate. 2-Phospho-D-glycerate <=> Phosphoenolpyruvate + H2O (R00658, EC 4.2.1.11). Catalysed by enolase 1/2/3: eno (ACOJRU_04070).
(10) Phosphoenolpyruvate => Pyruvate. ATP + Pyruvate <=> ADP + Phosphoenolpyruvate (R00200, EC 2.7.1.40). Catalysed by pyruvate kinase: pyk (ACOJRU_10520).

[Pentose phosphate pathway, oxidative phase, glucose-6P => ribulose-5P (module M00006, complete in this genome)]
(1) beta-D-Glucose 6-phosphate => D-Glucono-1,5-lactone 6-phosphate. beta-D-Glucose 6-phosphate + NADP+ <=> D-Glucono-1,5-lactone 6-phosphate + NADPH + H+ (R02736, EC 1.1.1.363, 1.1.1.49). Catalysed by glucose-6-phosphate 1-dehydrogenase: zwf (ACOJRU_10510). Alternatively: beta-D-Glucose 6-phosphate + NAD+ <=> D-Glucono-1,5-lactone 6-phosphate + NADH + H+ (R10907, EC 1.1.1.363). Catalysed by glucose-6-phosphate 1-dehydrogenase: zwf.
(2) D-Glucono-1,5-lactone 6-phosphate => 6-Phospho-D-gluconate. D-Glucono-1,5-lactone 6-phosphate + H2O <=> 6-Phospho-D-gluconate (R02035, EC 3.1.1.31). Catalysed by 6-phosphogluconolactonase: pgl (ACOJRU_10505).
(3) 6-Phospho-D-gluconate => D-Ribulose 5-phosphate. 6-Phospho-D-gluconate + NADP+ <=> D-Ribulose 5-phosphate + CO2 + NADPH + H+ (R01528, EC 1.1.1.44). Catalysed by 6-phosphogluconate dehydrogenase: gndA (ACOJRU_10460). Alternatively: 6-Phospho-D-gluconate + NAD+ <=> D-Ribulose 5-phosphate + CO2 + NADH + H+ (R10221, EC 1.1.1.343). Catalysed by 6-phosphogluconate dehydrogenase: gndA.

[Pentose phosphate pathway, non-oxidative phase, fructose-6P => ribose-5P (module M00007, complete in this genome)]
(1) D-Fructose 6-phosphate + D-Glyceraldehyde 3-phosphate <=> D-Erythrose 4-phosphate + D-Xylulose 5-phosphate (R01067, EC 2.2.1.1). Catalysed by transketolase: tkt (ACOJRU_03575).
(2) D-Erythrose 4-phosphate + D-Fructose 6-phosphate <=> Sedoheptulose 7-phosphate + D-Glyceraldehyde 3-phosphate. Sedoheptulose 7-phosphate + D-Glyceraldehyde 3-phosphate <=> D-Erythrose 4-phosphate + D-Fructose 6-phosphate (R08575, EC 2.2.1.2). Catalysed by transaldolase: tal (ACOJRU_13480).
(3) Sedoheptulose 7-phosphate + D-Glyceraldehyde 3-phosphate <=> D-Ribose 5-phosphate + D-Xylulose 5-phosphate (R01641, EC 2.2.1.1). Catalysed by transketolase: tkt.
(4) D-Xylulose 5-phosphate <=> D-Ribulose 5-phosphate. Reaction R01529.
(5) D-Ribulose 5-phosphate <=> D-Ribose 5-phosphate. D-Ribose 5-phosphate <=> D-Ribulose 5-phosphate (R01056, EC 5.3.1.6). Catalysed by ribose 5-phosphate isomerase A: rpiA (ACOJRU_13075).

[Citrate cycle, first carbon oxidation, oxaloacetate => 2-oxoglutarate (module M00010, complete in this genome)]
(1) Oxaloacetate + Acetyl-CoA <=> Citrate. Citrate + CoA <=> Acetyl-CoA + H2O + Oxaloacetate (R00351, EC 2.3.3.5). Catalysed by 2-methylcitrate synthase: prpC (ACOJRU_13650).
(2) Citrate => Isocitrate. Reaction R01325 then R01900 or R01324.
(3) Isocitrate => 2-Oxoglutarate. Isocitrate + NADP+ <=> Oxalosuccinate + NADPH + H+ (R01899, EC 1.1.1.42). Catalysed by isocitrate dehydrogenase: ACOJRU_09985. Then: Oxalosuccinate <=> 2-Oxoglutarate + CO2 (R00268, EC 1.1.1.42). Catalysed by isocitrate dehydrogenase: ACOJRU_09985. Alternatively: Isocitrate + NADP+ <=> 2-Oxoglutarate + CO2 + NADPH + H+ (R00267, EC 1.1.1.42). Catalysed by isocitrate dehydrogenase: ACOJRU_09985.

[CAM (Crassulacean acid metabolism), dark (module M00168, complete in this genome)]
(1) Phosphoenolpyruvate + CO2 => Oxaloacetate. Orthophosphate + Oxaloacetate <=> H2O + Phosphoenolpyruvate + CO2 (R00345, EC 4.1.1.31). Catalysed by phosphoenolpyruvate carboxylase: ppc (ACOJRU_14780).
(2) Oxaloacetate <=> (S)-Malate. (S)-Malate + NAD+ <=> Oxaloacetate + NADH + H+ (R00342, EC 1.1.1.37). Catalysed by malate dehydrogenase: mdh (ACOJRU_14785).

[Glycine cleavage system (module M00621, partly present)]
(1) Glycine + Lipoylprotein => [Protein]-S8-aminomethyldihydrolipoyllysine + CO2. Reaction R03425.
(2) [Protein]-S8-aminomethyldihydrolipoyllysine + Tetrahydrofolate <=> Dihydrolipoylprotein + 5,10-Methylenetetrahydrofolate + Ammonia (R04125, EC 2.1.2.10). Catalysed by glycine cleavage system T protein (aminomethyltransferase): gcvT (ACOJRU_13010).
(3) Dihydrolipoylprotein => Lipoylprotein. Dihydrolipoylprotein + NAD+ <=> Lipoylprotein + NADH + H+ (R03815, EC 1.8.1.4). Catalysed by dihydrolipoyl dehydrogenase: lpdA (ACOJRU_13125).
(4) From the substrate of step 2: Glycine + Tetrahydrofolate => Ammonia + 5,10-Methylenetetrahydrofolate. Glycine + Tetrahydrofolate + NAD+ <=> 5,10-Methylenetetrahydrofolate + Ammonia + CO2 + NADH + H+ (R01221, EC 1.4.1.27). Catalysed by dihydrolipoyl dehydrogenase: lpdA; glycine cleavage system T protein (aminomethyltransferase): gcvT; glycine cleavage system H protein: gcvH (ACOJRU_13005).

[Serine biosynthesis, glycerate-3P => serine (module M00020, partly present)]
(1) 3-Phospho-D-glycerate => 3-Phosphonooxypyruvate. Reaction R01513.
(2) 3-Phosphonooxypyruvate => O-Phospho-L-serine. O-Phospho-L-serine + 2-Oxoglutarate <=> 3-Phosphonooxypyruvate + L-Glutamate (R04173, EC 2.6.1.52). Catalysed by phosphoserine aminotransferase: serC (ACOJRU_08445).
(3) O-Phospho-L-serine => L-Serine. O-Phospho-L-serine + H2O <=> L-Serine + Orthophosphate (R00582, EC 3.1.3.3). Catalysed by phosphoserine phosphatase: serB (ACOJRU_11710).

[Further reactions]
Acetyl-CoA => Malonyl-CoA. ATP + Acetyl-CoA + HCO3- <=> ADP + Orthophosphate + Malonyl-CoA (R00742, EC 6.4.1.2). Catalysed by acetyl-CoA carboxylase, biotin carboxylase subunit: accC (ACOJRU_16715); acetyl-CoA carboxylase carboxyl transferase subunit beta: accD (ACOJRU_10990); acetyl-CoA carboxylase biotin carboxyl carrier protein: accB (ACOJRU_16710).
3-Hydroxypropionyl-CoA => Propenoyl-CoA. 3-Hydroxypropionyl-CoA <=> Propenoyl-CoA + H2O (R03045, EC 4.2.1.17). Catalysed by 3-hydroxyacyl-CoA dehydrogenase / enoyl-CoA hydratase / 3-hydroxybutyryl-CoA epimerase: fadJ (ACOJRU_05635); 3-hydroxyacyl-CoA dehydrogenase / enoyl-CoA hydratase / 3-hydroxybutyryl-CoA epimerase / enoyl-CoA isomerase: fadB (ACOJRU_02595).
Succinate <=> Fumarate. Quinone + Succinate <=> Hydroquinone + Fumarate (R02164, EC 1.3.5.1). Catalysed by succinate dehydrogenase flavoprotein subunit: sdhA (ACOJRU_09300); succinate dehydrogenase membrane anchor subunit: sdhD (ACOJRU_09305).
Crotonoyl-CoA <=> (S)-3-Hydroxybutanoyl-CoA. (S)-3-Hydroxybutanoyl-CoA <=> Crotonoyl-CoA + H2O (R03026, EC 4.2.1.17). Catalysed by 3-hydroxyacyl-CoA dehydrogenase / enoyl-CoA hydratase / 3-hydroxybutyryl-CoA epimerase: fadJ; 3-hydroxyacyl-CoA dehydrogenase / enoyl-CoA hydratase / 3-hydroxybutyryl-CoA epimerase / enoyl-CoA isomerase: fadB.
(S)-3-Hydroxybutanoyl-CoA <=> Acetoacetyl-CoA. (S)-3-Hydroxybutanoyl-CoA + NAD+ <=> Acetoacetyl-CoA + NADH + H+ (R01975, EC 1.1.1.35). Catalysed by 3-hydroxyacyl-CoA dehydrogenase / enoyl-CoA hydratase / 3-hydroxybutyryl-CoA epimerase: fadJ; 3-hydroxyacyl-CoA dehydrogenase / enoyl-CoA hydratase / 3-hydroxybutyryl-CoA epimerase / enoyl-CoA isomerase: fadB; 3-hydroxyacyl-CoA dehydrogenase: ACOJRU_07775.
Succinate <=> Succinyl-CoA. ATP + Succinate + CoA <=> ADP + Orthophosphate + Succinyl-CoA (R00405, EC 6.2.1.5). Catalysed by succinyl-CoA synthetase alpha subunit: sucD (ACOJRU_09275); succinyl-CoA synthetase beta subunit: sucC (ACOJRU_09280).
D-Erythrose 4-phosphate + Glycerone phosphate => Sedoheptulose 1,7-bisphosphate. Sedoheptulose 1,7-bisphosphate <=> Glycerone phosphate + D-Erythrose 4-phosphate (R01829, EC 4.1.2.13). Catalysed by fructose-bisphosphate aldolase, class II: fbaA.
Glycine => L-Serine. 5,10-Methylenetetrahydrofolate + Glycine + H2O <=> Tetrahydrofolate + L-Serine (R00945, EC 2.1.2.1). Catalysed by glycine hydroxymethyltransferase: glyA (ACOJRU_11680).
Acetyl phosphate <=> Acetyl-CoA. Acetyl-CoA + Orthophosphate <=> CoA + Acetyl phosphate (R00230, EC 2.3.1.8). Catalysed by phosphate acetyltransferase: pta (ACOJRU_06640).
Acetate => Acetyl-CoA. ATP + Acetate + CoA <=> AMP + Diphosphate + Acetyl-CoA (R00235, EC 6.2.1.1). Catalysed by acetyl-CoA synthetase: acs (ACOJRU_14900).
10-Formyltetrahydrofolate => 5,10-Methenyltetrahydrofolate. 5,10-Methenyltetrahydrofolate + H2O <=> 10-Formyltetrahydrofolate + H+ (R01655, EC 3.5.4.9). Catalysed by methylenetetrahydrofolate dehydrogenase (NADP+) / methenyltetrahydrofolate cyclohydrolase: folD (ACOJRU_12005).
5,10-Methenyltetrahydrofolate => 5,10-Methylenetetrahydrofolate. 5,10-Methylenetetrahydrofolate + NADP+ <=> 5,10-Methenyltetrahydrofolate + NADPH (R01220, EC 1.5.1.5). Catalysed by methylenetetrahydrofolate dehydrogenase (NADP+) / methenyltetrahydrofolate cyclohydrolase: folD.
5,10-Methylenetetrahydrofolate => 5-Methyltetrahydrofolate. 5-Methyltetrahydrofolate + NAD+ <=> 5,10-Methylenetetrahydrofolate + NADH + H+ (R07168, EC 1.5.1.54). Catalysed by methylenetetrahydrofolate reductase (NADH): metF (ACOJRU_15665).
6-Phospho-D-gluconate => 2-Dehydro-3-deoxy-6-phospho-D-gluconate. 6-Phospho-D-gluconate <=> 2-Dehydro-3-deoxy-6-phospho-D-gluconate + H2O (R02036, EC 4.2.1.12). Catalysed by phosphogluconate dehydratase: edd (ACOJRU_10500).
L-Serine => O-Acetyl-L-serine. L-Serine + Acetyl-CoA <=> O-Acetyl-L-serine + CoA (R00586, EC 2.3.1.30). Catalysed by serine O-acetyltransferase: cysE (ACOJRU_00945), cysE (ACOJRU_12160).
2-Methylcitrate => 2-Methyl-trans-aconitate. 2-Methylcitrate <=> 2-Methyl-trans-aconitate + H2O (R11263, EC 4.2.1.117). Catalysed by 2-methylcitrate dehydratase (2-methyl-trans-aconitate forming): acnD (ACOJRU_13655).
2-Methyl-trans-aconitate <=> (Z)-But-2-ene-1,2,3-tricarboxylate (R11264, EC 5.3.3.-). Catalysed by 2-methylaconitate isomerase: prpF (ACOJRU_13660).
Pyruvate => Acetyl-CoA. Pyruvate + CoA + NAD+ <=> Acetyl-CoA + CO2 + NADH + H+ (R00209, EC 1.2.1.104). Catalysed by pyruvate dehydrogenase E1 component: aceE (ACOJRU_13135); dihydrolipoyl dehydrogenase: lpdA; pyruvate dehydrogenase E2 component (dihydrolipoyllysine-residue acetyltransferase): aceF (ACOJRU_13130).
Crotonoyl-CoA => Butanoyl-CoA. Butanoyl-CoA + NAD+ <=> Crotonoyl-CoA + NADH + H+ (R01171, EC 1.3.1.44). Catalysed by enoyl-[acyl-carrier protein] reductase / trans-2-enoyl-CoA reductase (NAD+): fabV (ACOJRU_14755).
2-Oxoglutarate => Succinyl-CoA. 2-Oxoglutarate + CoA + NAD+ <=> Succinyl-CoA + CO2 + NADH + H+ (R08549, EC 1.2.1.105). Catalysed by 2-oxoglutarate dehydrogenase E1 component: sucA (ACOJRU_09290); dihydrolipoyl dehydrogenase: lpdA; 2-oxoglutarate dehydrogenase E2 component (dihydrolipoamide succinyltransferase): odhB (ACOJRU_09285).
alpha-D-Glucose 6-phosphate <=> beta-D-Fructose 6-phosphate (R02740, EC 5.3.1.9). Catalysed by glucose-6-phosphate isomerase: pgi.
Formaldehyde => Formate. S-Formylglutathione + H2O <=> Formate + Glutathione (R00527, EC 3.1.2.12). Catalysed by S-formylglutathione hydrolase: fghA (ACOJRU_14475).

[Other genes on the map]
prpB (ACOJRU_13645): methylisocitrate lyase [K03417; EC 4.1.3.30]

[Modules complete in this genome]
Cysteine biosynthesis, serine => cysteine (M00021)
Citrate cycle, first carbon oxidation, oxaloacetate => 2-oxoglutarate (M00010)
Citrate cycle, second carbon oxidation, 2-oxoglutarate => oxaloacetate (M00011)
Glyoxylate cycle (M00012)
Glycolysis, core module involving three-carbon compounds (M00002)
Pentose phosphate pathway, oxidative phase, glucose-6P => ribulose-5P (M00006)
Glycolysis (Embden-Meyerhof pathway), glucose => pyruvate (M00001)
Pentose phosphate pathway, non-oxidative phase, fructose-6P => ribose-5P (M00007)
Entner-Doudoroff pathway, glucose-6P => glyceraldehyde-3P + pyruvate (M00008)
Phosphate acetyltransferase-acetate kinase pathway, acetyl-CoA => acetate (M00579)
CAM (Crassulacean acid metabolism), dark (M00168)
Pyruvate oxidation, pyruvate => acetyl-CoA (M00307)
Methylcitrate cycle (M00982)
